Nitrogen metabolism in an organism or community that the file does not name
Subsystem of P_copri (behzadk/ParaGEM), a genome-scale metabolic model of an organism or community that the file does not name. It holds 8 reactions and 5 genes.
The model file names no subsystems; reactions are grouped by the subsystem or pathway that their identifiers have in BiGG, VMH, KEGG or MetaCyc, so a group may be only a fragment of its pathway.

reaction | equation | compartment | EC | gene rule | PMID
AGMDA: Agmatine deaminase | Agmatine + H2O => H+ + Ammonium + N-Carbamoylputrescine | cytosol | 3.5.3.12 | EFB35732_1 | -
CBPAH: N-carbamoylputrescine amidohydrolase | 2 H+ + 2 H2O + N-Carbamoylputrescine => Bicarbonate + Ammonium + Putrescine | cytosol | - | EFB35731_1 | -
ALLTN: Allantoinase | Allantoin + H2O => Allantoate + H+ | cytosol | 3.5.2.5 | EFB36113_1 | -
NORRDX: Nitric oxide reductase (rubredoxin) | 2 H+ + 2 Nitric oxide + 2 Rubredoxin reduced => H2O + Nitrous oxide + 2 Rubredoxin oxidized | cytosol | - | EFB34277_1 and EFB34321_1 | -
UGLYCH: Ureidoglycolate hydrolase | 2 H+ + H2O + (-)-Ureidoglycolate => CO2 + Glyoxylate + 2 Ammonium | cytosol | 3.5.3.19 | - | -
NO3R2bpp: Nitrate reductase (Menaquinol-8) (periplasm) | Menaquinol 8 [cytosol] + Nitrate [periplasm] => Menaquinone 8 [cytosol] + H2O [periplasm] + Nitrite [periplasm] | several | 1.7.99.4 | - | -
NTRIR3pp: Nitrite Reductase (Ubiquinole-8, periplasm) | 3 Ubiquinol-8 [cytosol] + 2 H+ [periplasm] + Nitrite [periplasm] => 3 Ubiquinone-8 [cytosol] + 2 H2O [periplasm] + Ammonium [periplasm] | several | - | - | -
NTRIR4pp: Nitrite Reductase (Menaquinole-8, periplasm) | 3 Menaquinol 8 [cytosol] + 2 H+ [periplasm] + Nitrite [periplasm] => 3 Menaquinone 8 [cytosol] + 2 H2O [periplasm] + Ammonium [periplasm] | several | - | - | -

Genes: EFB35732_1, EFB36113_1, EFB35731_1, EFB34277_1, EFB34321_1